A KEGG organism pathway
Organism: Pandoraea pnomenusa DSM 16536 (Prokaryotes > Bacteria > Betaproteobacteria > Pandoraea)
Derived from the reference map by orthology, which does not show that the pathway is active here.

[Reactions]
Palmitoyl-CoA => Hexadecanoic acid. Palmitoyl-CoA + H2O <=> CoA + Hexadecanoic acid (R01274, EC 3.1.2.2, 3.1.2.-). Catalysed by acyl-CoA thioesterase I: LV28_03475; acyl-CoA thioesterase: LV28_18365.
Stearoyl-CoA => Oleoyl-CoA. Stearoyl-CoA + 2 Ferrocytochrome b5 + Oxygen + 2 H+ <=> Oleoyl-CoA + 2 Ferricytochrome b5 + 2 H2O (R02222, EC 1.14.19.1). Catalysed by stearoyl-CoA desaturase (Delta-9 desaturase): LV28_08870.
Palmitoyl-CoA => Palmitoleoyl-CoA. Palmitoyl-CoA + 2 Ferrocytochrome b5 + Oxygen + 2 H+ <=> Palmitoleoyl-CoA + 2 Ferricytochrome b5 + 2 H2O (R12173, EC 1.14.19.1). Catalysed by stearoyl-CoA desaturase (Delta-9 desaturase): LV28_08870.

The pathway described above: Biosynthesis of unsaturated fatty acids - Pandoraea pnomenusa DSM 16536
KEGG pathway ppnm01040
Class: Metabolism > Lipid metabolism
